One subsystem of BC (cumbof/muODE), a genome-scale metabolic model of an organism or community that the file does not name: 5 reactions and 1 gene.

1. GTP 7,8-8,9-dihydrolase, EC 3.5.4.16
   H2O + GTP → 2 H+ + Formate + 7,8-Dihydroneopterin 3'-triphosphate  (cytosol)
   Genes: CP022412_2_1241

2. formamidopyrimidine nucleoside triphosphate amidohydrolase, EC 3.5.4.16
   H2O + Formamidopyrimidine nucleoside triphosphate ⇌ H+ + Formate + 2,5-Diaminopyrimidine nucleoside triphosphate  (cytosol)
   Genes: CP022412_2_1241

3. 2,5-Diaminopyrimidine nucleoside triphosphate mutase, EC 3.5.4.16
   2,5-Diaminopyrimidine nucleoside triphosphate ⇌ 2,5-Diamino-6-(5'-triphosphoryl-3',4'-trihydroxy-2'-oxopentyl)- amino-4-oxopyrimidine  (cytosol)
   Genes: CP022412_2_1241

4. 2-Amino-4-hydroxy-6-(erythro-1,2,3-trihydroxypropyl) dihydropteridine triphosphate hydrolase, EC 3.5.4.16
   2,5-Diamino-6-(5'-triphosphoryl-3',4'-trihydroxy-2'-oxopentyl)- amino-4-oxopyrimidine → H2O + 7,8-Dihydroneopterin 3'-triphosphate  (cytosol)
   Genes: CP022412_2_1241

5. GTP 8,9-hydrolase, EC 3.5.4.16
   H2O + GTP → H+ + Formamidopyrimidine nucleoside triphosphate  (cytosol)
   Genes: CP022412_2_1241

Subsystem: tetrahydromonapterin biosynthesis